# Cardiolipin Biosynthesis CL(16:1(9Z)/20:3(11Z,14Z,17Z)/20:3(11Z,14Z,17Z)/18:0) (SMP0210891)

Organism: Homo sapiens
Category: Metabolite Pathway / Metabolic

## Reactions among these elements
1. Dihydroxyacetone phosphate + NADH => Glycerol 3-phosphate + NAD; catalysed by Glycerol-3-phosphate dehydrogenase [NAD(+)], cytoplasmic (GPD1)

## Proteins
Glycerol-3-phosphate dehydrogenase [NAD(+)], cytoplasmic (GPD1, P21695); 1-Acyl-sn-glycerol-3-phosphate acyltransferase epsilon (AGPAT5, Q9NUQ2); Phosphatidate cytidylyltransferase 2 (CDS2, O95674); CDP-diacylglycerol--glycerol-3-phosphate 3-phosphatidyltransferase, mitochondrial (PGS1, Q32NB8); Phosphatidylglycerophosphatase and protein-tyrosine phosphatase 1 (PTPMT1, Q8WUK0); Cardiolipin synthase (CRLS1, Q9UJA2); Glycerol-3-phosphate acyltransferase

## Genes in the diagram
GPAM

## Metabolites
Coenzyme A; Cytidine monophosphate; Cytidine triphosphate; Dihydroxyacetone phosphate; Eicosatrienoyl-CoA; Glycerol 3-phosphate; Hydrogen Ion; LysoPA(16:1(9Z)/0:0); NAD; NADH; PG(16:0/16:0); Phosphate; Pyrophosphate; Water

## Description
Cardiolipin (CL) is an important component of the inner mitochondrial membrane where it constitutes about 20% of the total lipid composition. It is essential for the optimal function of numerous enzymes that are involved in mitochondrial energy metabolism (Wikipedia). Cardiolipin biosynthesis occurs mainly in the mitochondria, but there also exists an alternative synthesis route for CDP-diacylglycerol that takes place in the endoplasmic reticulum. This second route may supplement this pathway. All membrane-localized enzymes are coloured dark green in the image. First, dihydroxyacetone phosphate (or glycerone phosphate) from glycolysis is used by the cytosolic enzyme glycerol-3-phosphate dehydrogenase [NAD(+)] to synthesize sn-glycerol 3-phosphate. Second, the mitochondrial outer membrane enzyme glycerol-3-phosphate acyltransferase esterifies an acyl-group to the sn-1 position of sn-glycerol 3-phosphate to form 1-acyl-sn-glycerol 3-phosphate (lysophosphatidic acid or LPA). Third, the enzyme 1-acyl-sn-glycerol-3-phosphate acyltransferase converts LPA into phosphatidic acid (PA or 1,2-diacyl-sn-glycerol 3-phosphate) by esterifying an acyl-group to the sn-2 position of the glycerol backbone. PA is then transferred to the inner mitochondrial membrane to continue cardiolipin synthesis. Fourth, magnesium-dependent phosphatidate cytidylyltransferase catalyzes the conversion of PA into CDP-diacylglycerol. Fifth, CDP-diacylglycerol--glycerol-3-phosphate 3-phosphatidyltransferase synthesizes phosphatidylglycerophosphate (PGP). Sixth, phosphatidylglycerophosphatase and protein-tyrosine phosphatase dephosphorylates PGP to form phosphatidylglycerol (PG). Last, cardiolipin synthase catalyzes the synthesis of cardiolipin by transferring a phosphatidyl group from a second CDP-diacylglycerol to PG. It requires a divalent metal cation cofactor.

## References
PMID 16678169, PMID 21173190, PMID 22409430, PMID 16460752, PMID 24549054, PMID 7772607, PMID 14702039, PMID 17974005